Model Exported from COBRA Toolbox (emilpaulitz/PCM): Reactions with no subsystem (part 2 of 2)
Organism: an organism or community that the file does not name
253 reactions and 426 genes.

137. trans-hexaprenyltranstransferase (R05612), EC 2.5.1.-
   [PR0101] Isopentenyl_diphosphate + all-trans-Hexaprenyl diphosphate → Diphosphate, Pyrophosphate + all-trans-Heptaprenyl diphosphate  (chloroplast)
   Genes: At4g36810 or At1g78510 or At3g14530 or At2g18620 or At3g29430 or At3g14550 or At1g22940 or At3g14510 or At3g32040
   Note: Imported from aragem model, gpr from Uniprot

138. (E)-heptaprenyl-diphosphate:isopentenyl-diphosphate heptaprenyltranstransferase (hepta2octaPP_h)
   [PR0101] Isopentenyl_diphosphate + all-trans-Heptaprenyl diphosphate → Diphosphate, Pyrophosphate + all-trans-Octaprenyl diphosphate  (chloroplast)
   Genes: At4g36810 or At1g78510 or At3g14530 or At2g18620 or At3g29430 or At3g14550 or At1g22940 or At3g14510 or At3g32040

139. (E)-octaprenyl-diphosphate:isopentenyl-diphosphate octaprenyltranstransferase (R07267), EC 2.5.1.-
   [PR0101] Isopentenyl_diphosphate + all-trans-Octaprenyl diphosphate → Diphosphate, Pyrophosphate + all-trans-Nonaprenyl diphosphate  (chloroplast)
   Genes: At4g36810 or At1g78510 or At3g14530 or At2g18620 or At3g29430 or At3g14550 or At1g22940 or At3g14510 or At3g32040
   Note: Imported from aragem model, gpr from Uniprot

140. geranyl-diphosphate:isopentenyl-diphosphate transtransferase (adding 7 isopentenyl units) (R09250), EC 2.5.1.84
   3 H+, proton + 7 [PR0101] Isopentenyl_diphosphate + Geranyl_diphosphate → 7 Diphosphate, Pyrophosphate + all-trans-Nonaprenyl diphosphate  (chloroplast)
   Genes: Os05g0582300 or Os12g0271700
   Note: Imported from aragem model, gpr from Uniprot

141. ATP:dTMP phosphotransferase (R02094), EC 2.7.4.12, 2.7.4.9
   Adenosine 5-triphosphate + H+, proton + dTMP → Adenosine 5-diphosphate + dTDP  (chloroplast)
   Note: Imported from aragem model, gpr from Uniprot

142. ATP:deoxyuridine 5'-phosphotransferase (R02099), EC 2.7.1.145, 2.7.1.21
   Adenosine 5-triphosphate + H+, proton + Deoxyuridine → Adenosine 5-diphosphate + dUMP  (chloroplast)
   Note: Imported from aragem model, gpr from Uniprot

143. 5,10-methylenetetrahydrofolate,NADPH:dUMP C-methyltransferase (R06613), EC 2.1.1.148
   NADPH + H+, proton + 5,10-Methylenetetrahydrofolate + dUMP → NADP+ + 5,6,7,8-Tetrahydrofolate + dTMP  (chloroplast)
   Genes: GRMZM2G003109_T01.CDS or GRMZM2G161337_T02.CDS or GRMZM2G161337_T01.CDS or GRMZM2G161337_T03.CDS or AC206201.3_FGT004.CDS
   Note: Evidence and GPR from Uniprot or BRENDA

144. acetaldehyde:NAD+ oxidoreductase (CoA-acetylating) (R00228), EC 1.2.1.10
   NAD+ + CoA + Acetaldehyde ⇌ NADH + [FA0705] CoA 2:0 [Acetyl coenzyme A] + H+, proton  (chloroplast)
   Note: Imported from aragem model, gpr from Uniprot

145. NADPH:oxidized-thioredoxin oxidoreductase (R02016), EC 1.8.1.9
   NADPH + H+, proton + Thioredoxin disulfide → NADP+ + Thioredoxin  (chloroplast)
   Genes: At2g41680

146. O3-acetyl-L-serine:thiosulfate 2-amino-2-carboxyethyltransferase (reducing, L-cysteine-forming); (R04859), EC 2.5.1.47
   O-Acetyl-L-serine + Thiosulfate + Thioredoxin ⇌ Acetate + 2 H+, proton + Sulfite + Cysteine + Thioredoxin disulfide  (chloroplast)
   Genes: At2g43750

147. R11227, EC 1.14.15.17
   O2, oxygen + 2 H+, proton + 2 Reduced ferredoxin + Pheophorbide a → H2O, water + 2 Oxidized ferredoxin + Epoxypheophorbide a  (chloroplast)
   Genes: At3g44880
   Note: Imported from aragem model, gpr from Uniprot

148. rxn03005 (R04326), EC 2.1.2.2
   H2O, water + 5,10-Methenyltetrahydrofolate + 5-phosphoribosylglycineamide → 2 H+, proton + 5,6,7,8-Tetrahydrofolate + 5-phosphoribosyl-formylglycinamide  (chloroplast)
   Genes: At1g31220
   Note: Imported from aragem model, gpr from Uniprot

149. ferredoxin:thioredoxin disulfide oxidoreductase (R09502), EC 1.8.7.2
   2 H+, proton + 2 Reduced ferredoxin + Thioredoxin disulfide → 2 Oxidized ferredoxin + Thioredoxin  (chloroplast)
   Genes: At2g04700

150. 2'-deoxyuridine 5'-diphosphate:oxidized-thioredoxin 2'-oxidoreductase (R02018), EC 1.17.4.1
   Uridine diphosphate + Thioredoxin → H2O, water + dUDP + Thioredoxin disulfide  (chloroplast)
   Note: Evidence and GPR from Uniprot or BRENDA

151. sucrose alpha-glucohydrolase (R00802), EC 3.2.1.20, 3.2.1.26, 3.2.1.48
   H2O, water + Sucrose → alpha-D-Glucose + D-Fructose  (chloroplast)
   Genes: At5g22510
   Note: Imported from aragem model, gpr from Uniprot

152. (S)-malate hydro-lyase (fumarate-forming) (R01082), EC 4.2.1.2
   Malate ⇌ H2O, water + Fumarate  (chloroplast)
   Genes: A0A178U603
   Note: Imported from aragem model, gpr from Uniprot

153. sulfite:oxygen oxidoreductase (R00533), EC 1.8.3.1
   H2O, water + O2, oxygen + Sulfite → Hydrogen peroxide + Sulfate  (chloroplast)
   Note: Imported from aragem model, gpr from Uniprot

154. rxn01375 (R01885), EC 3.6.1.21
   H2O, water + ADP-ribose → Adenosine 5-monophosphate + 2 H+, proton + alpha-D-Ribose 1-phosphate  (chloroplast)
   Genes: At4g11980
   Note: Imported from aragem model, gpr from Uniprot

155. magnesium-protoporphyrin-IX 13-monomethyl ester,NADPH:oxygen oxidoreductase (hydroxylating) (R10068), EC 1.14.13.81
   3 NADPH + 3 O2, oxygen + 2 H+, proton + Magnesium protoporphyrin monomethyl ester → 5 H2O, water + 3 NADP+ + Divinylprotochlorophyllide  (chloroplast)
   Genes: At3g56940
   Note: Imported from aragem model, gpr from Uniprot

156. cyanoglycoside glucohydrolase (R04949), EC 3.2.1.21
   H2O, water + Cyanoglycoside → Glucose + Cyanohydrin  (chloroplast)
   Genes: Q41761 or P49235
   Note: Imported from aragem model, gpr from Uniprot

157. UDPglucose:(S)-4-hydroxymandelonitrile beta-D-glucosyltransferase (R04948), EC 2.4.1.178, 2.4.1.63, 2.4.1.85
   UDP-Glucose + Cyanohydrin → Uridine diphosphate + H+, proton + Cyanoglycoside  (chloroplast)
   Note: Imported from aragem model, gpr from Uniprot

158. 9alpha-copalyl-diphosphate lyase (decyclizing) (R06312), EC 5.5.1.14
   3 H+, proton + Geranylgeranyl_diphosphate → 9alpha-Copalyl diphosphate  (chloroplast)
   Genes: Os04g0178300
   Note: Imported from aragem model, gpr from Uniprot

159. 9alpha-copalyl-diphosphate diphosphate-lyase (9beta-pimara-7,15-diene-forming) (R09117), EC 4.2.3.35
   9alpha-Copalyl diphosphate → Diphosphate, Pyrophosphate + 3 H+, proton + 9beta-Pimara-7,15-diene  (chloroplast)
   Genes: Os04g0179700
   Note: Imported from aragem model, gpr from Uniprot

160. ent-copalyl-diphosphate lyase (R02068), EC 5.5.1.13
   3 H+, proton + Geranylgeranyl_diphosphate → ent-Copalyl diphosphate  (chloroplast)
   Genes: At4g02780
   Note: Imported from aragem model, gpr from Uniprot

161. ent-copalyl-diphosphate diphosphate-lyase [ent-sandaracopimara-8(14),15-diene-forming] (R09120), EC 4.2.3.29
   ent-Copalyl diphosphate → Diphosphate, Pyrophosphate + 3 H+, proton + (+)-Sandaracopimaradiene  (chloroplast)
   Genes: Os12g0491800
   Note: Imported from aragem model, gpr from Uniprot

162. GDP-L-fucose:NADP+ 4-oxidoreductase (3,5-epimerizing) (R05692), EC 1.1.1.271
   NADPH + H+, proton + GDP-4-dehydro-6-deoxy-D-mannose → NADP+ + GDP-L-fucose  (chloroplast)
   Genes: A0A7G2DUG9
   Note: Imported from aragem model, gpr from Uniprot

163. GTP:alpha-D-mannose-1-phosphate guanylyltransferase (R00885), EC 2.7.7.13
   Guanosine triphosphate + H+, proton + D-Mannose 1-phosphate → Diphosphate, Pyrophosphate + GDP-mannose  (chloroplast)
   Note: Imported from aragem model, gpr from Uniprot

164. GDP-alpha-D-mannose 4,6-hydro-lyase (GDP-4-dehydro-alpha-D-rhamnose-forming); (R00888), EC 4.2.1.47
   GDP-mannose → H2O, water + GDP-4-dehydro-6-deoxy-D-mannose  (chloroplast)
   Genes: Potri.005G116200 or Potri.007G013900 or At5g66280
   Note: Evidence and GPR from Uniprot or BRENDA

165. geranyl-diphosphate diphosphate-lyase [(3S)-linalool-forming] (R07631), EC 4.2.3.25
   H2O, water + Geranyl_diphosphate → Diphosphate, Pyrophosphate + (+)-Linalool  (chloroplast)
   Genes: At1g61680
   Note: Evidence and GPR from Uniprot or BRENDA

166. 2-iminopropanoate aminohydrolase (R11099), EC 3.5.99.10, 4.1.99.1, 4.1.99.2, 4.3.1.17
   H2O, water + 2-Iminopropanoate → Ammonia + Pyruvate  (chloroplast)
   Genes: P25306
   Note: Evidence and GPR from Uniprot or BRENDA

167. pyruvaldehyde:NAD+ oxidoreductase; (R00203), EC 1.2.1.22, 1.2.1.23
   H2O, water + NAD+ + Methylglyoxal → NADH + Pyruvate + 2 H+, proton  (chloroplast)
   Genes: GRMZM2G060800_T02.CDS or GRMZM2G060800_T01.CDS
   Note: Evidence and GPR from Uniprot or BRENDA

168. NADH:quinone oxidoreductase (R07358), EC 1.6.5.2, 1.6.5.9
   NADH + H+, proton + Quinone → NAD+ + Hydroquinone  (chloroplast)
   Note: Evidence and GPR from Uniprot or BRENDA

169. Alternative NAD(P)H-ubiquinone oxidoreductase (AOX4_quin_h)
   O2, oxygen + 2 Hydroquinone → 2 H2O, water + 2 Quinone  (chloroplast)
   Genes: At4g22260

170. 2-oxopropanal:NADP+ oxidoreductase (R00205), EC 1.2.1.49
   H2O, water + NADP+ + Methylglyoxal → NADPH + Pyruvate + 2 H+, proton  (chloroplast)
   Genes: GRMZM2G060800_T02.CDS or GRMZM2G060800_T01.CDS
   Note: Evidence and GPR from Uniprot or BRENDA

171. NADPH:quinone oxidoreductase (R07359), EC 1.6.5.10, 1.6.5.2
   NADPH + H+, proton + Quinone → NADP+ + Hydroquinone  (chloroplast)
   Note: Evidence and GPR from Uniprot or BRENDA

172. dimethylallyl-diphosphate:isopentenyl-diphosphate dimethylallylcistransferase (R01659), EC 2.5.1.142, 2.5.1.28, 2.5.1.92
   3 H+, proton + [PR0101] Isopentenyl_diphosphate + Dimethylallyl_diphosphate → Diphosphate, Pyrophosphate + Neryl diphosphate  (chloroplast)
   Genes: C1K5M2
   Note: Evidence and GPR from Uniprot or BRENDA

173. 2'-deoxyguanosine 5'-diphosphate:oxidized-thioredoxin 2'-oxidoreductase (R02019), EC 1.17.4.1
   Guanosine diphosphate + 3 H+, proton + Thioredoxin → H2O, water + dGDP + Thioredoxin disulfide  (chloroplast)
   Note: Evidence and GPR from Uniprot or BRENDA

174. cytidine-5'-monophosphate phosphohydrolase (R00511), EC 3.1.3.5, 3.1.3.91
   H2O, water + Cytidine 5-monophosphate → Orthophosphate + Cytidine  (chloroplast)
   Genes: GRMZM2G044819_T01.CDS or GRMZM2G044819_T02.CDS or GRMZM2G044819_T03.CDS
   Note: Evidence and GPR from Uniprot or BRENDA

175. ATP:cytidine 5'-phosphotransferase (R00513), EC 2.7.1.213, 2.7.1.48
   Adenosine 5-triphosphate + Cytidine → Adenosine 5-diphosphate + Cytidine 5-monophosphate + H+, proton  (chloroplast)
   Genes: At3g27190 or At5g40870
   Note: Imported from aragem model, gpr from Uniprot

176. 2'-deoxycytidine diphosphate:oxidized-thioredoxin 2'-oxidoreductase (R02024), EC 1.17.4.1
   3 H+, proton + CDP + Thioredoxin → H2O, water + dCDP + Thioredoxin disulfide  (chloroplast)
   Note: Evidence and GPR from Uniprot or BRENDA

177. uridine 5'-monophosphate phosphohydrolase (R00963), EC 3.1.3.5
   H2O, water + Uridine 5-phosphate → Orthophosphate + Uridine  (chloroplast)
   Genes: GRMZM2G044819_T01.CDS or GRMZM2G044819_T02.CDS or GRMZM2G044819_T03.CDS
   Note: Evidence and GPR from Uniprot or BRENDA

178. ATP:uridine 5'-phosphotransferase (R00964), EC 2.7.1.213, 2.7.1.48
   Adenosine 5-triphosphate + Uridine → Adenosine 5-diphosphate + H+, proton + Uridine 5-phosphate  (chloroplast)
   Genes: At3g27190 or At5g40870
   Note: Imported from aragem model, gpr from Uniprot

179. D-mannose 6-phosphate 1,6-phosphomutase (R01818), EC 5.4.2.8
   2 H+, proton + D-Mannose 6-phosphate ⇌ D-Mannose 1-phosphate  (chloroplast)
   Genes: GRMZM2G067908_T02.CDS or GRMZM2G069676_T02.CDS or GRMZM2G067908_T01.CDS or GRMZM2G069676_T03.CDS or GRMZM2G069676_T01.CDS
   Note: Evidence and GPR from Uniprot or BRENDA

180. GDP:D-mannose-1-phosphate guanylyltransferase (R00883), EC 2.7.7.22
   Guanosine diphosphate + H+, proton + D-Mannose 1-phosphate → Orthophosphate + GDP-mannose  (chloroplast)
   Genes: Potri.008G060100 or Potri.010G198800 or Potri.008G006700 or Potri.006G090300 or Potri.001G355600 or Potri.011G087200 or Potri.017G126100
   Note: Evidence and GPR from Uniprot or BRENDA

181. (2E,6E)-farnesyl-diphosphate:isopentenyl-diphosphate farnesyltranstransferase (adding 3 isopentenyl units) (R09245), EC 2.5.1.83
   3 H+, proton + 3 [PR0101] Isopentenyl_diphosphate + [PR010301] trans_trans-Farnesyl_diphosphate → 3 Diphosphate, Pyrophosphate + all-trans-Hexaprenyl diphosphate  (chloroplast)
   Genes: GRMZM2G112728_T05.CDS or GRMZM2G163809_T05.CDS or GRMZM2G112728_T03.CDS or GRMZM2G115077_T01.CDS or GRMZM2G112728_T01.CDS or GRMZM2G163809_T03.CDS or GRMZM2G163809_T06.CDS or GRMZM2G112728_T06.CDS or GRMZM2G112728_T04.CDS or GRMZM2G163809_T04.CDS or GRMZM2G112728_T02.CDS or GRMZM2G163809_T01.CDS or GRMZM2G163809_T02.CDS
   Note: Evidence and GPR from Uniprot or BRENDA

182. (2E,6E)-farnesyl-diphosphate:isopentenyl-diphosphate farnesyltranstransferase (adding 4 isopentenyl units) (R09247), EC 2.5.1.30
   3 H+, proton + 4 [PR0101] Isopentenyl_diphosphate + [PR010301] trans_trans-Farnesyl_diphosphate → 4 Diphosphate, Pyrophosphate + all-trans-Heptaprenyl diphosphate  (chloroplast)
   Genes: GRMZM2G112728_T05.CDS or GRMZM2G163809_T05.CDS or GRMZM2G112728_T03.CDS or GRMZM2G115077_T01.CDS or GRMZM2G112728_T01.CDS or GRMZM2G163809_T03.CDS or GRMZM2G163809_T06.CDS or GRMZM2G112728_T06.CDS or GRMZM2G112728_T04.CDS or GRMZM2G163809_T04.CDS or GRMZM2G112728_T02.CDS or GRMZM2G163809_T01.CDS or GRMZM2G163809_T02.CDS
   Note: Evidence and GPR from Uniprot or BRENDA

183. (2E,6E)-farnesyl-diphosphate:isopentenyl-diphosphate farnesyltranstransferase (adding 5 isopentenyl units) (R09248), EC 2.5.1.90
   3 H+, proton + 5 [PR0101] Isopentenyl_diphosphate + [PR010301] trans_trans-Farnesyl_diphosphate → 5 Diphosphate, Pyrophosphate + all-trans-Octaprenyl diphosphate  (chloroplast)
   Genes: GRMZM2G112728_T05.CDS or GRMZM2G163809_T05.CDS or GRMZM2G112728_T03.CDS or GRMZM2G115077_T01.CDS or GRMZM2G112728_T01.CDS or GRMZM2G163809_T03.CDS or GRMZM2G163809_T06.CDS or GRMZM2G112728_T06.CDS or GRMZM2G112728_T04.CDS or GRMZM2G163809_T04.CDS or GRMZM2G112728_T02.CDS or GRMZM2G163809_T01.CDS or GRMZM2G163809_T02.CDS
   Note: Evidence and GPR from Uniprot or BRENDA

184. geranylgeranyl-diphosphate:isopentenyl-diphosphate transferase (adding 2 isopentenyl units) (R09246), EC 2.5.1.82
   3 H+, proton + 2 [PR0101] Isopentenyl_diphosphate + Geranylgeranyl_diphosphate → 2 Diphosphate, Pyrophosphate + all-trans-Hexaprenyl diphosphate  (chloroplast)
   Genes: GRMZM2G112728_T05.CDS or GRMZM2G163809_T05.CDS or GRMZM2G112728_T03.CDS or GRMZM2G115077_T01.CDS or GRMZM2G112728_T01.CDS or GRMZM2G163809_T03.CDS or GRMZM2G163809_T06.CDS or GRMZM2G112728_T06.CDS or GRMZM2G112728_T04.CDS or GRMZM2G163809_T04.CDS or GRMZM2G112728_T02.CDS or GRMZM2G163809_T01.CDS or GRMZM2G163809_T02.CDS
   Note: Evidence and GPR from Uniprot or BRENDA

185. dUTP nucleotidohydrolase (R02100), EC 3.6.1.23
   H2O, water + H+, proton + dUTP → Diphosphate, Pyrophosphate + dUMP  (chloroplast)
   Genes: unknown gene
   Note: Evidence and GPR from Uniprot or BRENDA

186. L-glutamine:phenylpyruvate aminotransferase (R01375), EC 2.6.1.64
   Glutamine + H+, proton + Phenylpyruvate ⇌ Phenylalanine + 2-Oxoglutaramate  (chloroplast)
   Genes: unknown gene
   Note: Evidence and GPR from Uniprot or BRENDA

187. ATP:1D-myo-inositol 3-phosphotransferase; (R07279), EC 2.7.1.64
   Adenosine 5-triphosphate + H+, proton + myo-Inositol → Adenosine 5-diphosphate + 1D-myo-Inositol 3-phosphate  (chloroplast)
   Genes: unknown gene
   Note: Evidence and GPR from Uniprot or BRENDA

188. 3-ureidopropanoate amidohydrolase (R00905), EC 3.5.1.6
   H2O, water + H+, proton + 3-Ureidopropionate → CO2, carbon dioxide + Ammonia + beta-Alanine  (chloroplast)
   Genes: unknown gene
   Note: Evidence and GPR from Uniprot or BRENDA

189. cytidine aminohydrolase (R01878), EC 3.5.4.5
   H2O, water + H+, proton + Cytidine → Ammonia + Uridine  (chloroplast)
   Genes: Potri.006G150600 or Potri.018G066400
   Note: Evidence and GPR from Uniprot or BRENDA

190. GTP:uridine 5'-phosphotransferase (R00968), EC 2.7.1.48
   Guanosine triphosphate + Uridine → Guanosine diphosphate + H+, proton + Uridine 5-phosphate  (chloroplast)
   Genes: At3g27190 or At5g40870
   Note: Imported from aragem model, gpr from Uniprot

191. UTP:formate 2'-oxidoreductase (R11635), EC 1.1.98.6
   Formate + Uridine triphosphate + H+, proton → H2O, water + CO2, carbon dioxide + dUTP  (chloroplast)
   Note: Evidence and GPR from Uniprot or BRENDA

192. guanosine 5'-monophosphate phosphohydrolase (R01227), EC 3.1.3.5
   H2O, water + GMP → Orthophosphate + 2 H+, proton + Guanosine  (chloroplast)
   Genes: GRMZM2G044819_T01.CDS or GRMZM2G044819_T02.CDS or GRMZM2G044819_T03.CDS
   Note: Evidence and GPR from Uniprot or BRENDA

193. ATP:pseudouridine 5'-phosphotransferase (R03315), EC 2.7.1.83
   Adenosine 5-triphosphate + H+, proton + Pseudouridine → Adenosine 5-diphosphate + Pseudouridine 5'-phosphate  (chloroplast)
   Genes: Potri.004G151600 or Potri.004G152100
   Note: Evidence and GPR from Uniprot or BRENDA

194. uracil hydro-lyase (adding D-ribose 5-phosphate;pseudouridine-5'-phosphate-forming) (R01055), EC 4.2.1.70
   2 H+, proton + Uracil + D-Ribose 5-phosphate ⇌ H2O, water + Pseudouridine 5'-phosphate  (chloroplast)
   Genes: Potri.013G154200 or Potri.009G048600 or Potri.002G014366 or Potri.005G199300 or Potri.002G014432 or Potri.005G247000 or Potri.001G254001
   Note: Evidence and GPR from Uniprot or BRENDA

195. dUTP nucleotidohydrolase (R02330), EC 3.6.1.39
   H2O, water + dUTP → Orthophosphate + H+, proton + dUDP  (chloroplast)
   Genes: GRMZM2G175867_T02.CDS or GRMZM2G127230_T02.CDS or GRMZM2G110408_T01.CDS or GRMZM2G162529_T01.CDS or GRMZM2G460396_T01.CDS or GRMZM2G373175_T01.CDS or GRMZM5G866100_T01.CDS or GRMZM2G116634_T01.CDS or GRMZM2G448389_T01.CDS or GRMZM2G113093_T02.CDS or GRMZM2G035338_T02.CDS or GRMZM2G432390_T01.CDS or GRMZM2G113093_T01.CDS or GRMZM2G320325_T02.CDS or GRMZM2G162800_T01.CDS or GRMZM2G163193_T01.CDS or GRMZM2G163193_T04.CDS or GRMZM2G126361_T01.CDS or GRMZM2G373175_T02.CDS or GRMZM2G162800_T02.CDS or GRMZM2G419806_T02.CDS or GRMZM2G142383_T01.CDS or GRMZM2G111511_T01.CDS or GRMZM2G111511_T02.CDS or GRMZM2G069422_T01.CDS or GRMZM2G111511_T03.CDS or GRMZM2G156158_T01.CDS or GRMZM2G320325_T01.CDS or GRMZM2G164649_T03.CDS or GRMZM2G062854_T01.CDS or GRMZM2G320325_T03.CDS or GRMZM2G162968_T01.CDS or GRMZM2G016602_T03.CDS or GRMZM2G087598_T02.CDS or GRMZM2G043453_T02.CDS or GRMZM2G016602_T02.CDS or GRMZM2G389118_T01.CDS or GRMZM2G387383_T01.CDS or GRMZM2G156158_T02.CDS or GRMZM2G175867_T01.CDS or GRMZM5G868168_T03.CDS or GRMZM2G177070_T01.CDS or GRMZM2G113056_T02.CDS or GRMZM2G069422_T02.CDS or GRMZM2G130121_T01.CDS or GRMZM2G072865_T06.CDS or GRMZM2G448142_T01.CDS or GRMZM2G072865_T02.CDS or GRMZM2G385622_T01.CDS or GRMZM2G158024_T02.CDS or GRMZM2G463280_T01.CDS or GRMZM2G156158_T03.CDS or GRMZM2G127230_T01.CDS or GRMZM2G111511_T04.CDS or GRMZM2G463280_T02.CDS or GRMZM2G074103_T02.CDS or GRMZM2G149567_T02.CDS or GRMZM2G058954_T01.CDS or GRMZM5G868168_T01.CDS or GRMZM2G142383_T02.CDS or GRMZM2G074103_T01.CDS or GRMZM2G003984_T01.CDS or GRMZM2G164649_T04.CDS or GRMZM2G351125_T01.CDS or GRMZM2G072865_T04.CDS or GRMZM2G164649_T02.CDS or GRMZM2G009443_T01.CDS or GRMZM2G156069_T01.CDS or GRMZM2G074103_T03.CDS or GRMZM2G074103_T04.CDS or GRMZM2G123922_T01.CDS or GRMZM2G172230_T01.CDS or GRMZM2G158024_T01.CDS or GRMZM2G001084_T01.CDS or GRMZM2G111511_T05.CDS or GRMZM2G016602_T01.CDS or GRMZM2G163193_T02.CDS or GRMZM2G128434_T01.CDS or GRMZM2G448142_T03.CDS or GRMZM2G113056_T01.CDS or GRMZM2G119345_T02.CDS or GRMZM2G164649_T01.CDS or GRMZM2G004040_T01.CDS or GRMZM2G072865_T01.CDS or GRMZM2G162529_T02.CDS or GRMZM2G087598_T03.CDS or GRMZM2G419806_T03.CDS or GRMZM2G126361_T02.CDS or GRMZM2G110408_T02.CDS or GRMZM2G164835_T01.CDS or GRMZM2G072865_T03.CDS or GRMZM2G399212_T01.CDS or GRMZM2G110408_T03.CDS or GRMZM5G868168_T04.CDS or GRMZM2G035338_T01.CDS or GRMZM2G026024_T01.CDS or GRMZM2G048836_T01.CDS or GRMZM2G016602_T04.CDS or GRMZM2G011319_T01.CDS or GRMZM2G348956_T01.CDS or GRMZM2G147819_T01.CDS or GRMZM2G126361_T03.CDS or GRMZM2G444034_T01.CDS or GRMZM2G077361_T01.CDS or GRMZM5G868168_T02.CDS or GRMZM2G162800_T03.CDS or GRMZM2G448142_T02.CDS or GRMZM2G149567_T01.CDS or GRMZM2G419806_T01.CDS or GRMZM2G163193_T03.CDS or GRMZM2G119345_T01.CDS or GRMZM2G011319_T02.CDS or GRMZM2G302233_T01.CDS or GRMZM2G162282_T01.CDS or GRMZM5G808402_T01.CDS or GRMZM2G105570_T01.CDS or GRMZM2G116634_T02.CDS or GRMZM2G072865_T05.CDS or GRMZM2G043453_T01.CDS or GRMZM2G087598_T01.CDS or GRMZM2G026024_T02.CDS
   Note: Evidence and GPR from Uniprot or BRENDA

196. ATP:guanosine 5'-phosphotransferase (R01228), EC 2.7.1.73
   Adenosine 5-triphosphate + H+, proton + Guanosine → Adenosine 5-diphosphate + GMP  (chloroplast)
   Note: Evidence and GPR from Uniprot or BRENDA

197. deoxycytidine aminohydrolase (R02485), EC 3.5.4.5
   H2O, water + H+, proton + Deoxycytidine → Ammonia + Deoxyuridine  (chloroplast)
   Genes: Potri.006G150600 or Potri.018G066400
   Note: Evidence and GPR from Uniprot or BRENDA

198. L-cysteine hydrogen-sulfide-lyase (adding HCN) (R03524), EC 4.4.1.9
   Cysteine + Hydrogen cyanide ⇌ H+, proton + Hydrosulfide + 3-Cyano-L-alanine  (chloroplast)
   Genes: Potri.002G160800 or Potri.014G086300
   Note: Evidence and GPR from Uniprot or BRENDA

199. dCMP aminohydrolase (R01663), EC 3.5.4.12
   H2O, water + H+, proton + dCMP → Ammonia + dUMP  (chloroplast)
   Genes: Potri.012G097800 or Potri.015G096400
   Note: Evidence and GPR from Uniprot or BRENDA

200. malonyl-CoA carboxy-lyase (acetyl-CoA-forming) (R00233), EC 4.1.1.9
   H+, proton + [FA0705] CoA 3:1;O2 [Malonyl-Coenzyme A] → CO2, carbon dioxide + [FA0705] CoA 2:0 [Acetyl coenzyme A]  (chloroplast)
   Genes: Potri.004G005500 or Potri.011G010400
   Note: Evidence and GPR from Uniprot or BRENDA

201. FADH2:NAD+ oxidoreductase (R09748), EC 1.5.1.36, 1.5.1.37, 1.5.1.45
   NAD+ + FADH2 ⇌ NADH + H+, proton + FAD; Flavin adenine dinucleotide  (chloroplast)
   Genes: unknown gene
   Note: Added for modeling purpose. Some way of activating FAD must be present

202. spontaneous NADH damaging; MNXR117736 (NADH_dmg_h)
   H2O, water + NADH + 2 H+, proton → (6S)-6beta-Hydroxy-1,4,5,6-tetrahydronicotinamide-adenine dinucleotide  (chloroplast)

203. guanosine 3'-diphosphate 5'-triphosphate 5'-phosphohydrolase (R03409), EC 3.6.1.11, 3.6.1.40
   H2O, water + Guanosine 3'-diphosphate 5'-triphosphate ⇌ Orthophosphate + H+, proton + Guanosine 3',5'-bis(diphosphate)  (chloroplast)
   Note: GPR unknown but connects pppGpp and ppGpp, and for both there is evidence in the chloroplast

204. L-asparagine hydro-lyase (3-cyanoalanine-forming) (R01267), EC 3.5.5.4, 4.2.1.65
   H2O, water + 3-Cyano-L-alanine → L-Asparagine  (chloroplast)
   Genes: Potri.004G199600 or Potri.006G207700 or Potri.009G161001 or Potri.016G074200
   Note: Evidence and GPR from Uniprot or BRENDA

205. D-alanine:oxygen oxidoreductase (deaminating) (R05861), EC 1.4.3.19, 1.4.3.3
   H2O, water + O2, oxygen + D-Alanine → Ammonia + Pyruvate + Hydrogen peroxide  (chloroplast)
   Genes: GRMZM2G025977_T02.CDS or GRMZM2G025977_T03.CDS or GRMZM2G025977_T01.CDS
   Note: Evidence and GPR from Uniprot or BRENDA

206. 5,6-dihydrouracil amidohydrolase (R02269), EC 3.5.2.2
   H2O, water + 5,6-Dihydrouracil ⇌ 3-Ureidopropionate  (chloroplast)
   Genes: unknown gene
   Note: Evidence and GPR from Uniprot or BRENDA

207. dCTP aminohydrolase (R02325), EC 3.5.4.13
   H2O, water + dCTP → Ammonia + 3 H+, proton + dUTP  (chloroplast)
   Note: Evidence and GPR from Uniprot or BRENDA

208. spontaneous NADPH damaging; MNXR159750 (NADPH_dmg_h)
   H2O, water + NADPH → (6S)-6beta-Hydroxy-1,4,5,6-tetrahydronicotinamide-adenine dinucleotide phosphate  (chloroplast)

209. ATP:GDP phosphotransferase (R00330), EC 2.7.4.6
   Adenosine 5-triphosphate + Guanosine diphosphate → Adenosine 5-diphosphate + Guanosine triphosphate  (chloroplast)
   Genes: ATBur_0_5G61980

210. ATP:GTP 3'-diphosphotransferase (R00429), EC 2.7.6.5
   Adenosine 5-triphosphate + Guanosine triphosphate → Adenosine 5-monophosphate + Guanosine 3'-diphosphate 5'-triphosphate  (chloroplast)
   Genes: At1g54130 or At3g17470 or At3g14050 or At4g02260
   Note: Imported from aragem model, gpr from Uniprot

211. GTP:cytidine 5'-phosphotransferase (R00517), EC 2.7.1.48
   Guanosine triphosphate + Cytidine → Guanosine diphosphate + Cytidine 5-monophosphate + H+, proton  (chloroplast)
   Genes: At3g27190 or At5g40870
   Note: Imported from aragem model, gpr from Uniprot

212. succinate:quinone oxidoreductase (R02164), EC 1.3.5.1
   Quinone + Succinate → 2 H+, proton + Fumarate + Hydroquinone  (chloroplast)
   Note: Imported from aragem model, gpr from Uniprot

213. ent-copalyl-diphosphate diphosphate-lyase (cyclizing, ent-isokaurene-forming) (R09903), EC 4.2.3.103
   ent-Copalyl diphosphate → Diphosphate, Pyrophosphate + 3 H+, proton + ent-Isokaurene  (chloroplast)
   Genes: Pp1s130_5V6.1
   Note: Imported from aragem model, gpr from Uniprot

214. ent-copalyl-diphosphate diphosphate-lyase (R05092), EC 4.2.3.19
   ent-Copalyl diphosphate → Diphosphate, Pyrophosphate + 3 H+, proton + ent-Kaurene  (chloroplast)
   Genes: At1g79460
   Note: Imported from aragem model, gpr from Uniprot

215. xanthosine-5'-phosphate:ammonia ligase (AMP-forming) (R01230), EC 6.3.5.2
   Adenosine 5-triphosphate + Ammonia + Xanthosine 5'-phosphate → Diphosphate, Pyrophosphate + Adenosine 5-monophosphate + 2 H+, proton + GMP  (chloroplast)
   Note: Evidence and GPR from Uniprot or BRENDA

216. dimethylallyl-diphosphate diphosphate-lyase (isoprene-forming) (R08199), EC 4.2.3.27
   Dimethylallyl_diphosphate → Diphosphate, Pyrophosphate + Isoprene  (chloroplast)
   Genes: Q50L36
   Note: Evidence and GPR from Uniprot or BRENDA

217. (2E,6E)-farnesyl diphosphate synthase (FPPS_h), EC 2.5.1.10
   [PR0101] Isopentenyl_diphosphate + Geranyl_diphosphate → Diphosphate, Pyrophosphate + [PR010301] trans_trans-Farnesyl_diphosphate  (chloroplast)
   Genes: ATBur_0_3G23630 or ATBur_0_3G23660 or ATBur_0_3G23680 or ATBur_0_3G39000 or ATBur_0_3G23630 or ATBur_0_3G23660 or ATBur_0_3G23680 or ATBur_0_3G39000 or (ATBur_0_4G45610 and (ATBur_0_2G18460 or ATBur_0_4G43950))

218. Chorismate pyruvatemutase (R01715), EC 5.4.99.5
   Chorismate ⇌ Prephenate  (chloroplast)
   Genes: ATBur_0_3G38050

219. geranyl-diphosphate diphosphate-lyase [cyclizing; (4S)-limonene-forming] (R02013), EC 4.2.3.16
   Geranyl_diphosphate → Diphosphate, Pyrophosphate + (S)-Limonene  (chloroplast)
   Genes: A0A1D6LTV0
   Note: Imported from aragem model, gpr from Uniprot

220. geranylgeranyl-diphosphate:geranylgeranyl-diphosphate geranylgeranyltransferase (R07916), EC 2.5.1.32
   2 Geranylgeranyl_diphosphate → 2 Diphosphate, Pyrophosphate + all-trans-Phytoene  (chloroplast)
   Genes: At5g17230
   Note: Imported from aragem model, gpr from Uniprot

221. phosphoenolpyruvate:3-phosphoshikimate 5-O-(1-carboxyvinyl)-transferase (R03460), EC 2.5.1.19
   Phosphoenolpyruvate + Shikimate 3-phosphate ⇌ Orthophosphate + 5-Enolpyruvyl-shikimate-3-phosphate  (chloroplast)
   Genes: ATBur_0_1G44540 or ATBur_0_2G44010

222. 5-O-(1-Carboxyvinyl)-3-phosphoshikimate phosphate-lyase (chorismate-forming) (R01714), EC 4.2.3.5
   5-Enolpyruvyl-shikimate-3-phosphate → Orthophosphate + Chorismate  (chloroplast)
   Genes: ATBur_0_1G44530

223. CDP-ME_kinase (CDPMEK_h), EC 2.7.1.148
   Adenosine 5-triphosphate + 4-Cytidine_5-diphospho-2-C-methyl-D-erythritol → Adenosine 5-diphosphate + H+, proton + 2-Phospho-4-cytidine_5-diphospho-2-C-methyl-D-erythritol  (chloroplast)
   Genes: ATBur_0_2G26100

224. 2-Phospho-4-(cytidine 5'-diphospho)-2-C-methyl-D-erythritol CMP-lyase (cyclizing) (R05637), EC 4.6.1.12
   2-Phospho-4-cytidine_5-diphospho-2-C-methyl-D-erythritol → Cytidine 5-monophosphate + 2-C-Methyl-D-erythritol 2 4-cyclodiphosphate  (chloroplast)
   Genes: ATBur_0_1G56710

225. ATP:dADP phosphotransferase (R01137), EC 2.7.4.6
   Adenosine 5-triphosphate + dADP → Adenosine 5-diphosphate + dATP  (chloroplast)
   Genes: ATBur_0_5G61980

226. Ribokinase (RibK_h), EC 2.7.1.15
   Adenosine 5-triphosphate + D-Ribose → Adenosine 5-diphosphate + H+, proton + D-Ribose 5-phosphate  (chloroplast)
   Genes: ATBur_0_1G25780

227. Ru5P kinase (Ru5PK_h), EC 2.7.1.19
   Adenosine 5-triphosphate + Ribulose 5-phosphate → Adenosine 5-diphosphate + H+, proton + Ribulose 1,5-bisphosphate  (chloroplast)
   Genes: ATBur_0_1G38440

228. formate:N1-(5-phospho-beta-D-ribosyl)glycinamide ligase (ADP-forming) (R06974), EC 6.3.1.21
   Adenosine 5-triphosphate + Formate + 5-phosphoribosylglycineamide → Adenosine 5-diphosphate + Orthophosphate + H+, proton + 5-phosphoribosyl-formylglycinamide  (chloroplast)
   Genes: GRMZM2G155626_T01.CDS
   Note: Evidence and GPR from Uniprot or BRENDA

229. L-arogenate:NADP+ oxidoreductase (R00733), EC 1.3.1.78
   NADP+ + Arogenate → NADPH + CO2, carbon dioxide + L-Tyrosine  (chloroplast)
   Genes: ATBur_0_1G24340

230. D-glucose-6-phosphate:NADP+ 1-oxidoreductase (R00835), EC 1.1.1.49
   NADP+ + D-Glucose 6-phosphate → NADPH + 3 H+, proton + Glucono-delta-lactone-6-phosphate  (chloroplast)
   Genes: ATBur_0_1G18190 or ATBur_0_1G32440 or ATBur_0_5G21040 or ATBur_0_5G36180

231. 5,10-methylenetetrahydrofolate:NADP+ oxidoreductase (R01220), EC 1.5.1.5
   NADP+ + 5,10-Methylenetetrahydrofolate ⇌ NADPH + 5,10-Methenyltetrahydrofolate  (chloroplast)
   Genes: ATBur_0_4G10710

232. 1-(5'-phosphoribosyl)-5-amino-4-(N-succinocarboxamide)-imidazole AMP-lyase (R04559), EC 4.3.2.2
   (2S)-2-[5-amino-1-(5-O-phosphonato-beta-D-ribosyl)imidazole-4-carboxamido]succinate → Fumarate + 5-amino-1-(5-phospho-D-ribosyl)imidazole-4-carboxamide  (chloroplast)
   Genes: ATBur_0_1G41210 or ATBur_0_4G25830

233. violaxanthin-neoxanthin isomerase (epoxide-opening) (R06948), EC 5.3.99.9
   Violaxanthin ⇌ neoxanthin  (chloroplast)

234. rxn04758 (R06949), EC 1.14.15.24
   neoxanthin ⇌ 9'-cis-Neoxanthin  (chloroplast)
   Genes: ATBur_0_4G32810 or ATBur_0_5G51450

235. 9'-cis-Neoxanthin:9-cis-epoxycarotenoid dioxygenase (R06952), EC 1.13.11.51
   O2, oxygen + 9'-cis-Neoxanthin ⇌ Xanthoxin + C25-Allenic-apo-aldehyde  (chloroplast)
   Genes: ATBur_0_3G23570

236. UDPG epimerase (UGE_h), EC 5.1.3.2
   UDP-Glucose ⇌ UDP-alpha-D-galactose  (chloroplast)
   Genes: ATBur_0_2G37750

237. 13-lipoperoxidase (LOX_h), EC 1.13.11.12
   O2, oxygen [chloroplast] + [FA0101] FA 18:3(9Z,12Z,15Z) [chloroplastMembrane] → [FA0200] FA 18:3;O2 [(9Z,11E,15Z)-(13S)-Hydroperoxyoctadeca-9,11,15-trienoate] [chloroplastMembrane]
   Genes: ATBur_0_1G60060 or ATBur_0_1G64730 or ATBur_0_3G41120

238. Allene oxide synthase (AOS_h), EC 4.2.1.92
   [FA0200] FA 18:3;O2 [(9Z,11E,15Z)-(13S)-Hydroperoxyoctadeca-9,11,15-trienoate] [chloroplastMembrane] → H2O, water [chloroplast] + [FA0200] FA 18:4;O [(9Z)-(13S)-12,13-Epoxyoctadeca-9,11,15-trienoate] [chloroplastMembrane]
   Genes: ATBur_0_5G41930

239. Allene oxide cyclase (AOX_h), EC 5.3.99.6
   [FA0200] FA 18:4;O [(9Z)-(13S)-12,13-Epoxyoctadeca-9,11,15-trienoate] → [FA0201] FA 18:4;O [(15Z)-12-Oxophyto-10,15-dienoate]  (chloroplastMembrane)
   Genes: ATBur_0_3G34750 or ATBur_0_3G34760 or ATBur_0_3G34770

240. 7,9,7',9'-tetracis-lycopene cis-trans-isomerase (R07512), EC 5.2.1.13
   7,9,7',9'-tetracis-Lycopene → Lycopene  (chloroplast)
   Genes: At1g06820
   Note: Imported from aragem model, gpr from Uniprot

241. violaxanthin:ascorbate oxidoreductase (R10055), EC 1.23.5.1
   2 Ascorbate + Violaxanthin → 2 H2O, water + 2 Dehydroascorbate + Zeaxanthin  (chloroplast)
   Genes: At1g08550
   Note: Imported from aragem model, gpr from Uniprot

242. (S)-malate:NAD+ oxidoreductase (decarboxylating) (R00214), EC 1.1.1.38, 1.1.1.39
   NAD+ + Malate → NADH + CO2, carbon dioxide + Pyruvate  (chloroplast)
   Note: Imported from aragem model, gpr from Uniprot

243. 1D-myo-inositol-3-phosphate lyase (isomerizing) (R07324), EC 5.5.1.4
   D-Glucose 6-phosphate → 1D-myo-Inositol 3-phosphate  (chloroplast)

244. Fe2+:NAD+ oxidoreductase; (R00092), EC 1.16.1.7
   NADH + 2 Fe3+ → NAD+ + H+, proton + 2 Fe2+  (chloroplast)
   Genes: At5g49740
   Note: Imported from aragem model, gpr from Uniprot

245. R07510, EC 1.14.99.-
   15-cis-Phytoene + 2 Plastoquinone-9 → 9,9'-dicis-zeta-Carotene + 2 Plastoquinol-9  (chloroplast)
   Genes: At4g19170 or At3g63520
   Note: Imported from aragem model, gpr from Uniprot; Modified to account for stoichiometry; Mechanism unknown

246. R11100, EC 4.1.99.1, 4.1.99.2, 4.3.1.17, 4.3.3.8
   Dehydroalanine → 2-Iminopropanoate  (chloroplast)
   Genes: P25306
   Note: Evidence and GPR from Uniprot or BRENDA

247. valine:(S)-3-methyl-2-oxopentanoate aminotransferase (R02200), EC 2.6.1.32
   L-Valine + (S)-3-Methyl-2-oxopentanoic acid → H+, proton + 3-Methyl-2-oxobutanoate + L-Isoleucine  (chloroplast)
   Genes: unknown gene
   Note: Evidence and GPR from Uniprot or BRENDA

248. 2-acetolactate methylmutase (R03052), EC 5.4.99.3
   2-Acetolactate → 3-Hydroxy-3-methyl-2-oxobutanoic acid  (chloroplast)
   Genes: GRMZM2G004382_T02.CDS or GRMZM2G004382_T01.CDS
   Note: Evidence and GPR from Uniprot or BRENDA

249. L-serine hydro-lyase (adding indole; L-tryptophan-forming) (R00674), EC 4.2.1.20
   Serine + Indole → H2O, water + L-Tryptophan  (chloroplast)
   Genes: (ATBur_0_3G49860 and (ATBur_0_4G34240 or ATBur_0_5G53590)) or (ATBur_0_3G49860 and (ATBur_0_4G34240 or ATBur_0_5G53590))

250. sedoheptulose 1,7-bisphosphate D-glyceraldehyde-3-phosphate-lyase (R01829), EC 4.1.2.13
   Sedoheptulose 1,7-bisphosphate ⇌ Dihydroxyacetone phosphate + Erythrose 4-phosphate  (chloroplast)
   Genes: ATBur_0_2G10110 or ATBur_0_2G21050 or ATBur_0_4G46120

251. Quinolinate synthase (QS_h), EC 2.5.1.72
   Dihydroxyacetone phosphate + iminoaspartate → 2 H2O, water + Orthophosphate + H+, proton + quinolinate  (chloroplast)
   Genes: ATBur_0_5G49250

252. D-erythro-1-(Imidazol-4-yl)glycerol 3-phosphate hydro-lyase (R03457), EC 4.2.1.19
   D-erythro-1-(Imidazol-4-yl)glycerol 3-phosphate → H2O, water + 3-(Imidazol-4-yl)-2-oxopropyl phosphate  (chloroplast)
   Genes: ATBur_0_3G31670 or ATBur_0_4G22170

253. R12689, EC 2.8.1.2
   Mercaptopyruvate + [Protein]-L-cysteine → Pyruvate + H+, proton + [Protein]-S-sulfanyl-L-cysteine  (chloroplast)
   Note: Evidence and GPR from Uniprot or BRENDA